Pantothenate and CoA biosynthesis in an organism or community that the file does not name
Subsystem of S92_minglc_871_04-11-2021 (andreas-wagner-uzh/community-assembly-2022), a genome-scale metabolic model of an organism or community that the file does not name. It holds 6 reactions.
The model file names no subsystems; reactions are grouped by the subsystem or pathway that their identifiers have in BiGG, VMH, KEGG or MetaCyc, so a group may be only a fragment of its pathway.

1. 2,3-Dihydroxy-3-methylbutanoate:NADP+ oxidoreductase (isomerizing) (R03051)
   NADPH + H+ + ALCTT => NADP + 2,3-Dihydroxy-isovalerate  (cytosol)

2. 2,3-Dihydroxy-3-methylbutanoate hydro-lyase (R01209)
   2,3-Dihydroxy-isovalerate => H2O + 3mob  (cytosol)

3. (R)-3,3-Dimethylmalate:NAD+ oxidoreductase (decarboxylating) (R01211)
   NAD + (R)-3,3-Dimethylmalate <=> NADH + CO2 + H+ + 3mob  (cytosol)

4. Dephospho-CoA nucleotidohydrolase (R03036)
   H2O + dpcoa <=> AMP + pan4p  (cytosol)

5. rxn01789 (R02471)
   NAD + pant-R <=> NADH + H+ + (R)-4-Dehydropantoate  (cytosol)

6. (R)-4-dehydropantoate:NAD+ 4-oxidoreductase (R03198)
   H2O + NAD + (R)-4-Dehydropantoate <=> NADH + H+ + (R)-3,3-Dimethylmalate  (cytosol)